AGORA2 Campylobacter jejuni subsp jejuni xy259: Methionine and cysteine metabolism
Organism: Campylobacter jejuni subsp jejuni xy259
20 reactions and 22 genes.

1. Methyltransferase, EC 2.1.1.-
   5 Methyltetrahydropteroyltri L glutamate + S-Adenosyl-L-homocysteine + H+ ⇌ S-Adenosyl-L-methionine + Tetrahydropteroyltri L glutamate  (cytosol)
   Genes: CJMHH1_RS08435 or WP_002864555.1

2. S-adenosyl-L-methionine:S-adenosyl-L-methionine 3-amino-3-carboxypropyltransferase
   3 S-Adenosyl-L-methionine ⇌ 3 5-Methylthioadenosine + 4 H+ + Nicotianamine  (cytosol)
   Genes: CJMHH1_RS01175

3. cystathionine b-lyase, EC 4.4.1.8
   L-cystathionine + H2O → L-homocysteine + Ammonium + Pyruvate  (cytosol)
   Genes: CJMHH1_RS07990 or WP_002858365.1 or CJMHH1_RS07995

4. O-Acetyl-L-homoserine acetate-lyase, EC 2.5.1.49
   O-Acetyl-L-homoserine + Reduced thioredoxin + thiosulfate(2-) ⇌ Acetate + H+ + L-homocysteine + Sulfite + Oxidized thioredoxin  (cytosol)
   Genes: CJMHH1_RS05150

5. cysteine synthase (Thiosulfate), EC 2.5.1.47
   O-Acetyl-L-serine + Reduced thioredoxin + thiosulfate(2-) ⇌ Acetate + L-cysteine + H+ + Sulfite + Oxidized thioredoxin  (cytosol)
   Genes: CJMHH1_RS01175

6. Cysteine Desulfhydrase, EC 4.4.1.1
   L-cysteine + H2O → Hydrogen sulfide + Ammonium + Pyruvate  (cytosol)
   Genes: WP_002858365.1 or CJMHH1_RS07990 or CJMHH1_RS07995

7. O-acetylhomoserine (thiol)-lyase, EC 2.5.1.49
   O-Acetyl-L-homoserine + Hydrogen sulfide → Acetate + H+ + L-homocysteine  (cytosol)
   Genes: CJMHH1_RS05150

8. 5 methyltetrahydropteroyltriglutamate homocysteine S methyltransferase, EC 2.1.1.14
   5 Methyltetrahydropteroyltri L glutamate + L-homocysteine → L-methionine + Tetrahydropteroyltri L glutamate  (cytosol)
   Genes: WP_002864555.1 or CJMHH1_RS08435

9. Methionine Adenosyltransferase, EC 2.5.1.6
   ATP + H2O + L-methionine → S-Adenosyl-L-methionine + phosphate + Diphosphate  (cytosol)
   Genes: CJMHH1_RS06075

10. L-methionine-S-oxide reductase, reversible, EC 1.8.4.13, 1.8.4.14
   L-Methionine Sulfoxide + Reduced thioredoxin ⇌ H2O + L-methionine + Oxidized thioredoxin  (cytosol)
   Genes: CJMHH1_RS01540

11. cysteine synthase, EC 2.5.1.47
   O-Acetyl-L-serine + Hydrogen sulfide → Acetate + L-cysteine + H+  (cytosol)
   Genes: CJMHH1_RS01175 or WP_002858759.1

12. O-succinylhomoserine lyase (H2S), irreversible, EC 4.2.99.9
   Hydrogen sulfide + O-Succinyl-L-homoserine → H+ + L-homocysteine + Succinate  (cytosol)
   Genes: CJMHH1_RS05150

13. 3-Mercaptopyruvate:Cyanide Sulfurtransferase, EC 2.8.1.2
   3-mercaptopyruvate + Sulfite → Pyruvate + thiosulfate(2-)  (cytosol)
   Genes: CJMHH1_RS04915 or WP_002851400.1

14. homoserine O-succinyltransferase, EC 2.3.1.46
   L-homoserine + Succinyl-CoA → CoA + O-Succinyl-L-homoserine  (cytosol)
   Genes: CJMHH1_RS05145 or WP_002783526.1

15. 3-Mercaptolactate:NAD+ Oxidoreductase, EC 1.1.1.27
   3-Mercaptolactate + NAD+ ⇌ H+ + 3-mercaptopyruvate + NADH  (cytosol)
   Genes: CJMHH1_RS08265 or WP_002864828.1

16. 3-Mercaptopyruvate Sulfurtransferase, EC 2.8.1.2
   hydrogen cyanide + 3-mercaptopyruvate → H+ + Pyruvate + thiocyanate  (cytosol)
   Genes: CJMHH1_RS04915 or WP_002851400.1

17. S-ribosylhomocysteine cleavage enzyme, EC 4.4.1.21
   S-Ribosyl-L-homocysteine → 4,5-dihydroxy-2,3-pentanedione + L-homocysteine  (cytosol)
   Genes: CJMHH1_RS08420 or WP_002857890.1

18. Serine acetyltransferase (EC 2.3.1.30)
   Acetyl-CoA + L-serine → O-Acetyl-L-serine + CoA  (cytosol)
   Genes: CJMHH1_RS07330

19. Sulfate reductase, EC 1.8.2.1
   2 Ferrocytochrome C + 2 H+ + sulfate → 2 Ferricytochrome c + H2O + Sulfite  (cytosol)
   Genes: WP_002858705.1

20. L-Serine Ammonia-Lyase Ec:4.3.1.17
   L-serine → Ammonium + Pyruvate  (cytosol)
   Genes: WP_002851484.1 or (CJMHH1_RS00510 and CJMHH1_RS00510)

Genes: CJMHH1_RS08435, WP_002864555.1, CJMHH1_RS05150, CJMHH1_RS01175, WP_002858365.1, CJMHH1_RS07990, CJMHH1_RS07995, WP_002858759.1, CJMHH1_RS04915, WP_002851400.1, CJMHH1_RS05145, WP_002783526.1, CJMHH1_RS08265, WP_002864828.1, CJMHH1_RS06075, CJMHH1_RS01540, CJMHH1_RS08420, WP_002857890.1, CJMHH1_RS07330, WP_002858705.1, WP_002851484.1, CJMHH1_RS00510